One subsystem of AGORA2 Lactobacillus animalis KCTC 3501, a genome-scale metabolic model of Lactobacillus animalis KCTC 3501, version 2.01: 4 reactions and 4 genes.
Reactions are grouped by the subsystem they have in other AGORA2 strains.

1. Ferroxidase, EC 1.16.3.1
   4 Fe2+ + 4 proton + O2 -> 4 Fe3+ + 2 Water  (cytoplasm)
   Genes: g.3735.peg.970

2. GTP diphosphokinase, EC 2.7.6.5
   ATP + GTP -> AMP + Guanosine 3-diphosphate 5-triphosphate + proton  (cytoplasm)
   Genes: g.3735.peg.1305 or g.3735.peg.68

3. Riboflavin Kinase, EC 2.7.1.26
   ATP + Riboflavin -> ADP + FMN + proton  (cytoplasm)
   Genes: 930942.3.1050_17_19.peg

4. FMN Adenylyltransferase, EC 2.7.7.2
   ATP + FMN + proton -> Flavin adenine dinucleotide oxidized + Diphosphate  (cytoplasm)
   Genes: 930942.3.1050_17_19.peg

Genes: g.3735.peg.970, 930942.3.1050_17_19.peg, g.3735.peg.1305, g.3735.peg.68

Subsystem: Vitamin B2 metabolism